Monoterpenoid biosynthesis in Lactiplantibacillus plantarum ZJ316
Subsystem of 1284663.3 (emmamglass/Bacterial_Pathogens_GENRE_Database), a genome-scale metabolic model of Lactiplantibacillus plantarum ZJ316. It holds 3 reactions and 1 gene.
The model file names no subsystems; reactions are grouped by the subsystem or pathway that their identifiers have in BiGG, VMH, KEGG or MetaCyc, so a group may be only a fragment of its pathway.

reaction | equation | compartment | EC | gene rule | PMID
rxn01786_c: (-)-Limonene,NADPH:oxygen oxidoreductase (6-hydroxylating) | NADPH + O2 + H+ + Limonene => (-)-trans-Carveol + H2O + NADP | cytosol | 1.14.13.48 | ag:AAC25032 | -
rxn19263_c: Carveol Dehydrogenase | NADP + (-)-trans-Carveol <=> Carvol + NADPH + H+ | cytosol | 1.1.1.243 | ag:AAC25032 | -
rxn01788_c: (-)-Limonene,NADPH:oxygen oxidoreductase (7-hydroxylating) | NADPH + O2 + H+ + Limonene => Perillyl alcohol + H2O + NADP | cytosol | 1.14.13.49 | ag:AAC25032 | -